One subsystem of Path2Models BMID000000141454, a genome-scale metabolic model of Kitasatospora setae (strain ATCC 33774 / DSM 43861 / JCM 3304 / KCC A-0304 / NBRC 14216 / KM-6054): 46 reactions and 71 genes.
The model assigns no subsystems; reactions are grouped by the KEGG pathway of their KEGG reaction, so a group may be only a fragment of its pathway. Arrows are two-way because the pipeline did not curate directions.

reaction | equation | compartment | EC | gene rule | PMID
Acyl-[acyl-carrier-protein],hydrogen-donor:oxygen oxidoreductase | Oleoyl-[acyl-carrier protein] + 2 H2O + an oxidized electron acceptor <-> Octadecanoyl-[acyl-carrier protein] + AH2 + dioxygen | intracellular | 1.14.19.2 | KSE_54350 or KSE_46390 | -
R07765 | H(+) + NADH(2-) + (2E)-Octadecenoyl-[acp] <-> Octadecanoyl-[acyl-carrier protein] + NAD(+) | intracellular | 1.3.1.93 | KSE_57090 | -
Hexadecanoyl-[acyl-carrier protein]:malonyl-CoA C-acyltransferase(decarboxylating, oxoacyl- and enoyl-reducing) | H(+) + NADH(2-) + trans-Hexadec-2-enoyl-[acp] <-> NAD(+) + palmitoyl-[acyl-carrier protein] | intracellular | 1.3.1.9, 2.3.1.86 | KSE_57090 | -
R07762 | CO(2) + 3-Oxostearoyl-[acp] + holo-[acyl-carrier protein] <-> carboxyacetyl-[acyl-carrier protein] + palmitoyl-[acyl-carrier protein] | intracellular | 2.3.1.179, 2.3.1.199, 2.3.1.41 | KSE_15050 or KSE_25000 or KSE_27320 or KSE_42420 or KSE_65980 or KSE_67350 | -
R08161 | 2 H2O + an oxidized electron acceptor + Hexadecenoyl-[acyl-carrier protein] <-> AH2 + dioxygen + palmitoyl-[acyl-carrier protein] | intracellular | 1.14.19.2 | KSE_54350 | -
Hexadecanoyl-[acyl-carrier protein:malonyl-CoA C-acyltransferase(decarboxylating, oxoacyl- and enoyl-reducing and thioester-hydrolysing) | H(+) + trans-Hexadec-2-enoyl-[acp] + NADPH <-> NADP(+) + palmitoyl-[acyl-carrier protein] | intracellular | 1.3.1.10, 2.3.1.85 | KSE_57090 | -
R07763 | H(+) + 3-Oxostearoyl-[acp] + NADPH <-> 3-Hydroxyoctadecanoyl-[acp] + NADP(+) | intracellular | 1.1.1.100 | KSE_08640 or KSE_11260 or KSE_17510 or KSE_42370 or KSE_46920 or KSE_54450 or KSE_56930 or KSE_57080 or KSE_64480 or KSE_65960 | -
R07764 | H2O + (2E)-Octadecenoyl-[acp] <-> 3-Hydroxyoctadecanoyl-[acp] | intracellular | 4.2.1.134 | KSE_42390 | -
(3R)-3-Hydroxypalmitoyl-[acyl-carrier-protein]:NADP+ oxidoreductase | H(+) + 3-oxopalmitoyl-[acyl-carrier protein] + NADPH <-> (3R)-3-Hydroxypalmitoyl-[acyl-carrier protein] + NADP(+) | intracellular | 1.1.1.100, 2.3.1.85, 2.3.1.86 | KSE_08640 or KSE_11260 or KSE_17510 or KSE_42370 or KSE_46920 or KSE_54450 or KSE_56930 or KSE_57080 or KSE_64480 or KSE_65960 | -
(3R)-3-Hydroxypalmitoyl-[acyl-carrier-protein] hydro-lyase | H2O + trans-Hexadec-2-enoyl-[acp] <-> (3R)-3-Hydroxypalmitoyl-[acyl-carrier protein] | intracellular | 2.3.1.85, 2.3.1.86, 4.2.1.59, 4.2.1.61 | KSE_42390 | -
(3R)-3-Hydroxytetradecanoyl-[acyl-carrier-protein]:NADP+ oxidoreductase | H(+) + 3-Oxotetradecanoyl-[acp] + NADPH <-> (3R)-3-Hydroxytetradecanoyl-[acyl-carrier protein] + NADP(+) | intracellular | 1.1.1.100, 2.3.1.85, 2.3.1.86 | KSE_08640 or KSE_11260 or KSE_17510 or KSE_42370 or KSE_46920 or KSE_54450 or KSE_56930 or KSE_57080 or KSE_64480 or KSE_65960 | -
(3R)-3-Hydroxypalmitoyl-[acyl-carrier-protein] hydro-lyase | H2O + trans-Tetradec-2-enoyl-[acp] <-> (3R)-3-Hydroxytetradecanoyl-[acyl-carrier protein] | intracellular | 2.3.1.85, 2.3.1.86, 4.2.1.59, 4.2.1.61 | KSE_42390 | -
(3R)-3-Hydroxydodecanoyl-[acyl-carrier-protein]:NADP+ oxidoreductase | H(+) + 3-Oxododecanoyl-[acp] + NADPH <-> (R)-3-Hydroxydodecanoyl-[acp] + NADP(+) | intracellular | 1.1.1.100, 2.3.1.85, 2.3.1.86 | KSE_08640 or KSE_11260 or KSE_17510 or KSE_42370 or KSE_46920 or KSE_54450 or KSE_56930 or KSE_57080 or KSE_64480 or KSE_65960 | -
(3R)-3-Hydroxybutanoyl-[acyl-carrier-protein] hydro-lyase | H2O + trans-Dodec-2-enoyl-[acp] <-> (R)-3-Hydroxydodecanoyl-[acp] | intracellular | 2.3.1.85, 2.3.1.86, 4.2.1.58, 4.2.1.59, 4.2.1.60, 4.2.1.61 | KSE_42390 | -
(3R)-3-Hydroxydecanoyl-[acyl-carrier-protein]:NADP+ oxidoreductase | H(+) + 3-Oxodecanoyl-[acp] + NADPH <-> (3R)-3-Hydroxydecanoyl-[acyl-carrier protein] + NADP(+) | intracellular | 1.1.1.100, 2.3.1.85, 2.3.1.86 | KSE_08640 or KSE_11260 or KSE_17510 or KSE_42370 or KSE_46920 or KSE_54450 or KSE_56930 or KSE_57080 or KSE_64480 or KSE_65960 | -
(3R)-3-Hydroxybutanoyl-[acyl-carrier-protein] hydro-lyase | H2O + trans-Dec-2-enoyl-[acp] <-> (3R)-3-Hydroxydecanoyl-[acyl-carrier protein] | intracellular | 2.3.1.85, 2.3.1.86, 4.2.1.58, 4.2.1.59, 4.2.1.60, 4.2.1.61 | KSE_42390 | -
(3R)-3-Hydroxyoctanoyl-[acyl-carrier-protein]:NADP+ oxidoreductase | H(+) + 3-Oxooctanoyl-[acp] + NADPH <-> (3R)-3-Hydroxyoctanoyl-[acyl-carrier protein] + NADP(+) | intracellular | 1.1.1.100, 2.3.1.85, 2.3.1.86 | KSE_08640 or KSE_11260 or KSE_17510 or KSE_42370 or KSE_46920 or KSE_54450 or KSE_56930 or KSE_57080 or KSE_64480 or KSE_65960 | -
(3R)-3-Hydroxybutanoyl-[acyl-carrier-protein] hydro-lyase | H2O + trans-Oct-2-enoyl-[acp] <-> (3R)-3-Hydroxyoctanoyl-[acyl-carrier protein] | intracellular | 2.3.1.85, 2.3.1.86, 4.2.1.58, 4.2.1.59, 4.2.1.61 | KSE_42390 | -
(3R)-3-Hydroxyhexanoyl-[acyl-carrier-protein]:NADP+ oxidoreductase | H(+) + 3-Oxohexanoyl-[acp] + NADPH <-> (R)-3-Hydroxyhexanoyl-[acp] + NADP(+) | intracellular | 1.1.1.100, 2.3.1.85, 2.3.1.86 | KSE_08640 or KSE_11260 or KSE_17510 or KSE_42370 or KSE_46920 or KSE_54450 or KSE_56930 or KSE_57080 or KSE_64480 or KSE_65960 | -
(3R)-3-Hydroxybutanoyl-[acyl-carrier-protein] hydro-lyase | H2O + trans-Hex-2-enoyl-[acp] <-> (R)-3-Hydroxyhexanoyl-[acp] | intracellular | 2.3.1.85, 2.3.1.86, 4.2.1.58, 4.2.1.59 | KSE_42390 | -
(3R)-3-Hydroxybutanoyl-[acyl-carrier protein]:NADP+ oxidoreductase | H(+) + acetoacetyl-[acyl-carrier protein] + NADPH <-> NADP(+) + (3R)-3-Hydroxybutanoyl-[acyl-carrier protein] | intracellular | 1.1.1.100, 2.3.1.85, 2.3.1.86 | KSE_08640 or KSE_11260 or KSE_17510 or KSE_42370 or KSE_46920 or KSE_54450 or KSE_56930 or KSE_57080 or KSE_64480 or KSE_65960 | -
(3R)-3-Hydroxybutanoyl-[acyl-carrier-protein] hydro-lyase | H2O + But-2-enoyl-[acyl-carrier protein] <-> (3R)-3-Hydroxybutanoyl-[acyl-carrier protein] | intracellular | 4.2.1.58, 4.2.1.59 | KSE_42390 | -
Tetradecanoyl-[acyl-carrier protein]:malonyl-CoA C-acyltransferase(decarboxylating, oxoacyl- and enoyl-reducing and thioester-hydrolysing) | H(+) + trans-Tetradec-2-enoyl-[acp] + NADPH <-> NADP(+) + myristoyl-[acyl-carrier protein] | intracellular | 1.3.1.10, 2.3.1.85 | KSE_57090 | -
Tetradecanoyl-[acyl-carrier protein]:malonyl-[acyl-carrier-protein] C-acyltransferase (decarboxylating) | CO(2) + 3-oxopalmitoyl-[acyl-carrier protein] + holo-[acyl-carrier protein] <-> carboxyacetyl-[acyl-carrier protein] + myristoyl-[acyl-carrier protein] | intracellular | 2.3.1.179, 2.3.1.180, 2.3.1.41, 2.3.1.85, 2.3.1.86 | KSE_15050 or KSE_25000 or KSE_27320 or KSE_42420 or KSE_65980 or KSE_67350 | -
Acyl-[acyl-carrier-protein]:malonyl-[acyl-carrier-protein] C-acyltransferase (decarboxylating) | acetyl-[acyl-carrier protein] + carboxyacetyl-[acyl-carrier protein] <-> acetoacetyl-[acyl-carrier protein] + CO(2) + holo-[acyl-carrier protein] | intracellular | 2.3.1.179, 2.3.1.180, 2.3.1.41, 2.3.1.85, 2.3.1.86 | KSE_24980 or KSE_27260 or KSE_27270 or KSE_27340 or KSE_33040 or KSE_39860 or KSE_59090 or KSE_65240 or KSE_65510 or KSE_65850 or KSE_65900 or KSE_67490 or KSE_71440 or KSE_73320 or KSE_73340 or KSE_15050 or KSE_25000 or KSE_27320 or KSE_42420 or KSE_65980 or KSE_67350 | -
acetyl-CoA:[acyl-carrier-protein] S-acetyltransferase | CoA + acetyl-[acyl-carrier protein] <-> acetyl-CoA(4-) + holo-[acyl-carrier protein] | intracellular | 2.3.1.179, 2.3.1.180, 2.3.1.38, 2.3.1.41, 2.3.1.85, 2.3.1.86 | KSE_24980 or KSE_27260 or KSE_27270 or KSE_27340 or KSE_33040 or KSE_39860 or KSE_59090 or KSE_65240 or KSE_65510 or KSE_65850 or KSE_65900 or KSE_67490 or KSE_71440 or KSE_73320 or KSE_73340 or MetaCyc_GJFD_369_MONOMER or MetaCyc_GJFD_3213_MONOMER or MetaCyc_GJFD_3214_MONOMER | -
dodecanoyl-[acyl-carrier-protein]:malonyl-[acyl-carrier-protein] C-acyltransferase (decarboxylating) | CO(2) + 3-Oxotetradecanoyl-[acp] + holo-[acyl-carrier protein] <-> carboxyacetyl-[acyl-carrier protein] + a dodecanoyl-[acp] | intracellular | 2.3.1.179, 2.3.1.180, 2.3.1.41, 2.3.1.85, 2.3.1.86 | KSE_15050 or KSE_25000 or KSE_27320 or KSE_42420 or KSE_65980 or KSE_67350 | -
Dodecanoyl-[acyl-carrier protein]:malonyl-CoA C-acyltransferase(decarboxylating, oxoacyl- and enoyl-reducing) | H(+) + NADH(2-) + trans-Dodec-2-enoyl-[acp] <-> a dodecanoyl-[acp] + NAD(+) | intracellular | 1.3.1.9, 2.3.1.86 | KSE_57090 | -
Dodecanoyl-[acyl-carrier protein]: malonyl-CoA C-acyltransferase(decarboxylating, oxoacyl- and enoyl-reducing and thioester-hydrolysing) | H(+) + trans-Dodec-2-enoyl-[acp] + NADPH <-> NADP(+) + a dodecanoyl-[acp] | intracellular | 1.3.1.10, 2.3.1.85 | KSE_57090 | -
Dodecanoyl-[acyl-carrier-protein] hydrolase | H2O + a dodecanoyl-[acp] <-> H(+) + laurate + holo-[acyl-carrier protein] | intracellular | 3.1.2.14, 3.1.2.21 | - | -
Decanoyl-[acyl-carrier protein]:malonyl-[acyl-carrier-protein] C-acyltransferase (decarboxylating) | CO(2) + 3-Oxododecanoyl-[acp] + holo-[acyl-carrier protein] <-> decanoyl-[acyl-carrier protein] + carboxyacetyl-[acyl-carrier protein] | intracellular | 2.3.1.179, 2.3.1.180, 2.3.1.41, 2.3.1.85, 2.3.1.86 | KSE_15050 or KSE_25000 or KSE_27320 or KSE_42420 or KSE_65980 or KSE_67350 | -
Decanoyl-[acyl-carrier protein]:malonyl-CoA C-acyltransferase(decarboxylating, oxoacyl- and enoyl-reducing) | H(+) + NADH(2-) + trans-Dec-2-enoyl-[acp] <-> decanoyl-[acyl-carrier protein] + NAD(+) | intracellular | 1.3.1.9, 2.3.1.86 | KSE_57090 | -
Decanoyl-[acyl-carrier protein]:malonyl-CoA C-acyltransferase(decarboxylating, oxoacyl- and enoyl-reducing and thioester-hydrolysing) | H(+) + trans-Dec-2-enoyl-[acp] + NADPH <-> decanoyl-[acyl-carrier protein] + NADP(+) | intracellular | 1.3.1.10, 2.3.1.85 | KSE_57090 | -
Octanoyl-[acyl-carrier protein]:malonyl-CoA C-acyltransferase(decarboxylating, oxoacyl- and enoyl-reducing and thioester-hydrolysing) | H(+) + trans-Oct-2-enoyl-[acp] + NADPH <-> NADP(+) + octanoyl-[acyl-carrier protein] | intracellular | 1.3.1.10, 2.3.1.85 | KSE_57090 | -
Hexanoyl-[acyl-carrier protein]:oxoacyl- and enoyl-reducing and thioester-hydrolysing) | H(+) + trans-Hex-2-enoyl-[acp] + NADPH <-> Hexanoyl-[acp] + NADP(+) | intracellular | 1.3.1.10, 2.3.1.85 | KSE_57090 | -
hexanoyl-[acyl-carrier protein]:malonyl-[acyl-carrier-protein] C-acyltransferase (decarboxylating) | CO(2) + 3-Oxooctanoyl-[acp] + holo-[acyl-carrier protein] <-> carboxyacetyl-[acyl-carrier protein] + Hexanoyl-[acp] | intracellular | 2.3.1.179, 2.3.1.180, 2.3.1.41, 2.3.1.85, 2.3.1.86 | KSE_15050 or KSE_25000 or KSE_27320 or KSE_42420 or KSE_65980 or KSE_67350 | -
Hexanoyl-[acyl-carrier protein]:malonyl-CoA C-acyltransferase(decarboxylating, oxoacyl- and enoyl-reducing) | H(+) + NADH(2-) + trans-Hex-2-enoyl-[acp] <-> Hexanoyl-[acp] + NAD(+) | intracellular | 1.3.1.9, 2.3.1.86 | KSE_57090 | -
Tetradecanoyl-[acyl-carrier protein]:malonyl-CoA C-acyltransferase(decarboxylating, oxoacyl- and enoyl-reducing) | H(+) + NADH(2-) + trans-Tetradec-2-enoyl-[acp] <-> myristoyl-[acyl-carrier protein] + NAD(+) | intracellular | 1.3.1.9, 2.3.1.86 | KSE_57090 | -
Octanoyl-[acyl-carrier protein]:malonyl-CoA C-acyltransferase(decarboxylating, oxoacyl- and enoyl-reducing) | H(+) + NADH(2-) + trans-Oct-2-enoyl-[acp] <-> NAD(+) + octanoyl-[acyl-carrier protein] | intracellular | 1.3.1.9, 2.3.1.86 | KSE_57090 | -
Butyryl-[acyl-carrier protein]:malonyl-CoA C-acyltransferase(decarboxylating, oxoacyl- and enoyl-reducing) | H(+) + NADH(2-) + But-2-enoyl-[acyl-carrier protein] <-> Butyryl-[acp] + NAD(+) | intracellular | 1.3.1.9, 2.3.1.86 | KSE_57090 | -
butyryl-[acyl-carrier protein]:malonyl-[acyl-carrier-protein] C-acyltransferase (decarboxylating) | CO(2) + 3-Oxohexanoyl-[acp] + holo-[acyl-carrier protein] <-> carboxyacetyl-[acyl-carrier protein] + Butyryl-[acp] | intracellular | 2.3.1.179, 2.3.1.180, 2.3.1.41, 2.3.1.85, 2.3.1.86 | KSE_15050 or KSE_25000 or KSE_27320 or KSE_42420 or KSE_65980 or KSE_67350 | -
Butyryl-[acyl-carrier protein]:malonyl-CoA C-acyltransferase(decarboxylating, oxoacyl- and enoyl-reducing and thioester-hydrolysing) | H(+) + But-2-enoyl-[acyl-carrier protein] + NADPH <-> Butyryl-[acp] + NADP(+) | intracellular | 1.3.1.10 | KSE_57090 | -
Octanoyl-[acyl-carrier protein]:malonyl-[acyl-carrier-protein] C-acyltransferase (decarboxylating) | CO(2) + 3-Oxodecanoyl-[acp] + holo-[acyl-carrier protein] <-> carboxyacetyl-[acyl-carrier protein] + octanoyl-[acyl-carrier protein] | intracellular | 2.3.1.179, 2.3.1.180, 2.3.1.41, 2.3.1.85, 2.3.1.86 | KSE_15050 or KSE_25000 or KSE_27320 or KSE_42420 or KSE_65980 or KSE_67350 | -
Malonyl-CoA:[acyl-carrier-protein] S-malonyltransferase | CoA + carboxyacetyl-[acyl-carrier protein] <-> malonyl-CoA(5-) + holo-[acyl-carrier protein] | intracellular | 2.3.1.0, 2.3.1.39, 2.3.1.85, 2.3.1.86 | KSE_24970 | -
Acetyl-CoA:carbon-dioxide ligase (ADP-forming) | H(+) + malonyl-CoA(5-) + ADP + phosphate <-> acetyl-CoA(4-) + ATP + bicarbonate | intracellular | 6.4.1.2 | KSE_65020 or KSE_72490 or KSE_72500 or KSE_72510 or KSE_26830 or KSE_29850 | -
Palmitate:CoA ligase (AMP-forming) | diphosphate(3-) + AMP + palmitoyl-CoA <-> palmitate + CoA + ATP | intracellular | 6.2.1.12, 6.2.1.3 | KSE_17190 or KSE_21700 or KSE_25760 or KSE_62790 or KSE_73410 or MetaCyc_GJFD_679_MONOMER or MetaCyc_GJFD_1533_MONOMER or MetaCyc_GJFD_1537_MONOMER or MetaCyc_GJFD_1676_MONOMER or MetaCyc_GJFD_1705_MONOMER or MetaCyc_GJFD_2156_MONOMER or MetaCyc_GJFD_2558_MONOMER or MetaCyc_GJFD_2713_MONOMER or MetaCyc_GJFD_3748_MONOMER or MetaCyc_GJFD_5431_MONOMER or MetaCyc_GJFD_5903_MONOMER or MetaCyc_GJFD_5914_MONOMER or MetaCyc_GJFD_6066_MONOMER or MetaCyc_GJFD_6285_MONOMER or MetaCyc_GJFD_6513_MONOMER or MetaCyc_GJFD_6518_MONOMER or MetaCyc_GJFD_6741_MONOMER or MetaCyc_GJFD_6746_MONOMER or MetaCyc_GJFD_7343_MONOMER or MetaCyc_GJFD_7406_MONOMER or MetaCyc_GJFD_7486_MONOMER | -

Subsystem: Fatty acid biosynthesis